One subsystem of AGORA2 Salmonella enterica subsp enterica serovar Typhi str ST0208, a genome-scale metabolic model of Salmonella enterica subsp enterica serovar Typhi str ST0208, version 2.01: 8 reactions and 16 genes.

reaction | equation | compartment | EC | gene rule | PMID
Aminobutyraldehyde Dehydrogenase | 4-Aminobutanal + H2O + NAD+ => 4-Aminobutanoate + 2 H+ + NADH | cytosol | 1.2.1.-, 1.2.1.19, 1.2.1.3 | (WP_001097666.1 or WP_000183998.1 or Y3W_RS0118595 or WP_000153505.1) or Y3W_RS0105625 or (Y3W_RS0111985 or WP_001289141.1 or WP_000799940.1) | -
4-Aminobutyraldehyde:nad[c]+ oxidoreductase | 4-Aminobutanal + H2O + NADP+ <=> 4-Aminobutanoate + 2 H+ + NADPH | cytosol | 1.2.1.3 | WP_000183998.1 or WP_001097666.1 or Y3W_RS0118595 or WP_000153505.1 | -
Aspartate 1-Decarboxylase | L-aspartate + H+ => beta-alanine + CO2 | cytosol | 4.1.1.11, 4.1.1.15 | 1176487.3.3639.peg | -
beta-Alanyl-N(pai)-methyl-L-histidine hydrolase | Anserine + H2O <=> 3-Methylhistidine + beta-alanine | cytosol | - | WP_000444529.1 | -
N-(D-1-carboxyethyl)-beta-alanine:NAD+ oxidoreductase(beta-alanine-forming) | beta-Alanopine + H2O + NAD+ <=> beta-alanine + H+ + NADH + Pyruvate | cytosol | - | WP_000624378.1 or Y3W_RS0123485 | -
N-Acetyl-beta-alanine amidohydrolase | H2O + N-Acetyl-beta-alanine <=> Acetate + beta-alanine | cytosol | - | Y3W_RS0123250 or WP_000271187.1 | -
beta-Alanyl-CoA cmmonia-lyase | beta-Alanyl-CoA <=> H+ + Ammonium + acryloyl-CoA(4-) | cytosol | - | WP_001230038.1 or Y3W_RS0113770 | -
Beta-Aminopropion Aldehyde:NAD+ Oxidoreductase | beta-Aminopropion aldehyde + H2O + NAD+ => beta-alanine + 2 H+ + NADH | cytosol | - | Y3W_RS0118595 or WP_000153505.1 or WP_000183998.1 or WP_001097666.1 | -

Subsystem: Beta-alanine metabolism